One subsystem of AGORA2 Cutibacterium acnes HL005PA2, a genome-scale metabolic model of Cutibacterium acnes HL005PA2, version 2.01: 11 reactions and 6 genes.

- N-Acetyl-D-galactosaminyl-1,4-beta-N-acetylneuraminyl-2,3-alpha-D- galactosyl-1,4-beta-D-glucosylceramide + Water <=> N-acetylneuraminate + GA2 in the cytosol. N-Acetyl-D-galactosaminyl-(N-acetylneuraminyl)-D-galactosyl-D-glucosylceramide Hydrolase, encoded by HMPREF9595_RS11925.
- beta-D-Galactosyl-1,4-beta-D-glucosylceramide + N-acetylneuraminate <=> alpha-N-acetylneuraminosyl-(2->3)-beta-D-galactosyl-(1->4)-beta-D-glucosylceramide(1-) + Water in the cytosol. (N-Acetylneuraminyl)-D-galactosyl-D-glucosylceramide hydrolase, encoded by HMPREF9595_RS11925.
- beta-D-Galactosyl-1,4-beta-D-glucosylceramide + Water <=> D-Galactose + D-glucosyl-N-acylsphingosine in the cytosol. beta-D-Galactosyl-1,4-beta-D-glucosylceramide galactohydrolase, encoded by HMPREF9595_RS10960 or WP_002516535.1.
- beta-D-Galactosyl-1,4-beta-D-glucosylceramide + Water <=> beta D-Galactose + D-glucosyl-N-acylsphingosine in the cytosol. beta-D-Galactosyl-1,4-beta-D-glucosylceramide galactohydrolase, encoded by HMPREF9595_RS10960 or WP_002516535.1.
- ceramide 1-phosphate(2-) + Water => N-acylsphingosine + hydrogenphosphate in the cytosol. Phosphatidate Phosphatase (EC 3.1.3.4), encoded by WP_032497236.1.
- Water + sphingosine 1-phosphate(1-) => hydrogenphosphate + sphingosine(1+) in the cytosol. Phosphatidate Phosphatase (EC 3.1.3.4), encoded by WP_032497236.1.
- Water + sphingomyelin betaine => choline phosphate(1-) + N-acylsphingosine + proton in the cytosol. Sphingomyelin Phosphodiesterase (EC 3.1.4.12), encoded by HMPREF9595_RS0111590.
- Phosphodimethylethanolamine + S-Adenosyl-L-methionine <=> S-Adenosyl-L-homocysteine + choline phosphate(1-) in the cytosol. S-Adenosyl-L-Methionine:Phosphodimethylethanolamine N-Methyltransferase (EC 2.1.1.103), encoded by WP_002515085.1. KEGG R06869; MetaNetX MNXR105386.
- N-methylethanolaminium phosphate(1-) + S-Adenosyl-L-methionine <=> Phosphodimethylethanolamine + S-Adenosyl-L-homocysteine + 2 proton in the cytosol. S-Adenosyl-L-Methionine:Methylethanolamine Phosphate N-Methyltransferase (EC 2.1.1.103), encoded by WP_002515085.1. KEGG R06868; MetaNetX MNXR105385.
- N-acetylneuraminosyl-D-galactosyl-N-acetyl-D-galactosaminyl-(N-acetylneuraminosyl)-D-galactosyl-D-glucosylceramide dianion + Water => N-acetylneuraminate + ganglioside GM1 in the cytosol. Sialidase, Cytosol (Neu2), encoded by HMPREF9595_RS11925.
- Water + (2S,3R)-2-azaniumyl-3-hydroxyoctadecyl phosphate => hydrogenphosphate + sphinganine(1+) in the cytosol. 3-Sn-Phosphatidate Phosphohydrolase Sphingolipid Metabolism (EC 3.1.3.4), encoded by WP_032497236.1.

Subsystem: Sphingolipid metabolism